De Novo Triacylglycerol Biosynthesis TG(20:1(11Z)/22:5(7Z,10Z,13Z,16Z,19Z)/20:5(5Z,8Z,11Z,14Z,17Z)) (PW173546)

Organism: Rattus norvegicus
Category: Metabolic
Propagated by homology from PW023850

Reactions among these elements:
1. Dihydroxyacetone phosphate + NADH => Glycerol 3-phosphate + NAD; catalysed by Glycerol-3-phosphate dehydrogenase [NAD(+)], cytoplasmic
2. Gondoyl-CoA + Glycerol 3-phosphate => Coenzyme A + LysoPA(20:1(11Z)/0:0); catalysed by Glycerol-3-phosphate acyltransferase (Gpat2)
3. LysoPA(20:1(11Z)/0:0) + Clupanodonoyl-CoA => Coenzyme A + PA(20:1(11Z)/22:5(7Z,10Z,13Z,16Z,19Z)); catalysed by 1-Acyl-sn-glycerol-3-phosphate acyltransferase
4. PA(20:1(11Z)/22:5(7Z,10Z,13Z,16Z,19Z)) + Water => DG(20:1(11Z)/22:5(7Z,10Z,13Z,16Z,19Z)/0:0) + Phosphate; catalysed by Phosphatidate phosphatase
5. DG(20:1(11Z)/22:5(7Z,10Z,13Z,16Z,19Z)/0:0) + Eicosapentaenoyl-CoA => TG(20:1(11Z)/22:5(7Z,10Z,13Z,16Z,19Z)/20:5(5Z,8Z,11Z,14Z,17Z)) + Coenzyme A; catalysed by Diacylglycerol O-acyltransferase

Proteins:
Glycerol-3-phosphate dehydrogenase [NAD(+)], cytoplasmic (Gpd1, Q5I0F4)

Metabolites:
Clupanodonoyl-CoA; Coenzyme A; DG(20:1(11Z)/22:5(7Z,10Z,13Z,16Z,19Z)/0:0); Dihydroxyacetone phosphate; Eicosapentaenoyl-CoA; Glycerol 3-phosphate; Gondoyl-CoA; Hydrogen Ion; LysoPA(20:1(11Z)/0:0); NAD; NADH; PA(20:1(11Z)/22:5(7Z,10Z,13Z,16Z,19Z)); Phosphate; TG(20:1(11Z)/22:5(7Z,10Z,13Z,16Z,19Z)/20:5(5Z,8Z,11Z,14Z,17Z)); Water

Description:
A triglyceride (TG, triacylglycerol, TAG, or triacylglyceride) is an ester derived from glycerol and three fatty acids. Triglycerides are the main constituents of body fat in humans and other animals, as well as vegetable fat. They are also present in the blood to enable the bidirectional transference of adipose fat and blood glucose from the liver, and are a major component of human skin oils. (Wikipedia) De novo biosynthesis of triglycerides is also known as the phosphatidic acid pathway, and it is mainly associated with the liver and adipose tissue. All membrane-localized enzymes are coloured dark green in the image. First, dihydroxyacetone phosphate (or glycerone phosphate) from glycolysis is used by the cytosolic enzyme glycerol-3-phosphate dehydrogenase [NAD(+)] to synthesize sn-glycerol 3-phosphate. Second, the mitochondrial outer membrane enzyme glycerol-3-phosphate acyltransferase esterifies an acyl-group to the sn-1 position of sn-glycerol 3-phosphate to form 1-acyl-sn-glycerol 3-phosphate (lysophosphatidic acid or LPA). The next three steps are localized to the endoplasmic reticulum membrane. The enzyme 1-acyl-sn-glycerol-3-phosphate acyltransferase converts LPA into phosphatidic acid (1,2-diacyl-sn-glycerol 3-phosphate) by esterifying an acyl-group to the sn-2 position of the glycerol backbone. Next, magnesium-dependent phosphatidate phosphatase catalyzes the conversion of phosphatidic acid into diacylglycerol. Last, the enzyme diacylglycerol O-acyltransferase synthesizes triacylglycerol from diacylglycerol and a fatty acyl-CoA.